D-Glutamine and D-glutamate metabolism in Lactiplantibacillus plantarum
Subsystem of Lactobacillus plantarum strain CLP0611 (Tjmoutinho/Lactobacillus), a genome-scale metabolic model of Lactiplantibacillus plantarum. It holds 3 reactions and 3 genes.
The model file names no subsystems; reactions are grouped by the subsystem or pathway that their identifiers have in BiGG, VMH, KEGG or MetaCyc, so a group may be only a fragment of its pathway.

1. glutamate racemase, EC 5.1.1.3
   L-Glutamate <=> D-Glutamate  (cytosol)
   Genes: 1590_._386_._peg_._1936 or 1590_._386_._peg_._1857

2. UDP-N-acetylmuramoyl-L-alanine:D-glutamate ligase(ADP-forming), EC 6.3.2.9
   ATP + D-Glutamate + UDP-N-acetylmuramoyl-L-alanine => ADP + Phosphate + H+ + UDP-N-acetylmuramoyl-L-alanyl-D-glutamate  (cytosol)
   Genes: 1590_._386_._peg_._1872

3. UDP-N-acetylmuramate:L-alanine ligase (ADP-forming), EC 6.3.2.8
   ATP + L-Alanine + UDP-MurNAc => ADP + Phosphate + H+ + UDP-N-acetylmuramoyl-L-alanine  (cytosol)